Pathway: Fatty acid degradation - Rossellomorea sp. DA94
KEGG pathway rod00071
Organism: Rossellomorea sp. DA94 (Prokaryotes > Bacteria > Bacilli > Rossellomorea)
Derived from the reference map by orthology, which does not show that the pathway is active here.
Only part of this genome's gene assignments is listed here.
Class: Metabolism > Lipid metabolism

[Reactions]
- Palmitoyl-CoA => trans-Hexadec-2-enoyl-CoA. Palmitoyl-CoA + FAD <=> trans-Hexadec-2-enoyl-CoA + FADH2 (R01279, EC 1.3.8.7). Catalysed by acyl-CoA dehydrogenase: P8596_12685.
- trans-Hexadec-2-enoyl-CoA <=> (S)-3-Hydroxyhexadecanoyl-CoA. (S)-3-Hydroxyhexadecanoyl-CoA <=> trans-Hexadec-2-enoyl-CoA + H2O (R04738, EC 4.2.1.17). Catalysed by enoyl-CoA hydratase: P8596_16990.
- Tetradecanoyl-CoA => trans-Tetradec-2-enoyl-CoA. Tetradecanoyl-CoA + FAD <=> trans-Tetradec-2-enoyl-CoA + FADH2 (R03990, EC 1.3.8.7). Catalysed by acyl-CoA dehydrogenase: P8596_12685.
- trans-Tetradec-2-enoyl-CoA <=> (S)-3-Hydroxytetradecanoyl-CoA. (S)-3-Hydroxytetradecanoyl-CoA <=> trans-Tetradec-2-enoyl-CoA + H2O (R04740, EC 4.2.1.17). Catalysed by enoyl-CoA hydratase: P8596_16990.
- Lauroyl-CoA => 2-trans-Dodecenoyl-CoA. Lauroyl-CoA + FAD <=> 2-trans-Dodecenoyl-CoA + FADH2 (R03857, EC 1.3.8.7). Catalysed by acyl-CoA dehydrogenase: P8596_12685.
- 2-trans-Dodecenoyl-CoA <=> (S)-3-Hydroxydodecanoyl-CoA. (S)-3-Hydroxydodecanoyl-CoA <=> 2-trans-Dodecenoyl-CoA + H2O (R04170, EC 4.2.1.17). Catalysed by enoyl-CoA hydratase: P8596_16990.
- Decanoyl-CoA => trans-Dec-2-enoyl-CoA. Decanoyl-CoA + FAD <=> trans-Dec-2-enoyl-CoA + FADH2 (R04754, EC 1.3.8.7). Catalysed by acyl-CoA dehydrogenase: P8596_12685.
- trans-Dec-2-enoyl-CoA <=> (S)-Hydroxydecanoyl-CoA. (S)-Hydroxydecanoyl-CoA <=> trans-Dec-2-enoyl-CoA + H2O (R04744, EC 4.2.1.17). Catalysed by enoyl-CoA hydratase: P8596_16990.
- Octanoyl-CoA => trans-Oct-2-enoyl-CoA. Octanoyl-CoA + FAD <=> trans-Oct-2-enoyl-CoA + FADH2 (R03777, EC 1.3.8.7). Catalysed by acyl-CoA dehydrogenase: P8596_12685.
- trans-Oct-2-enoyl-CoA <=> (S)-3-Hydroxyoctanoyl-CoA. (S)-3-Hydroxyoctanoyl-CoA <=> trans-Oct-2-enoyl-CoA + H2O (R04746, EC 4.2.1.17). Catalysed by enoyl-CoA hydratase: P8596_16990.
- Hexanoyl-CoA => trans-Hex-2-enoyl-CoA. Hexanoyl-CoA + FAD <=> trans-Hex-2-enoyl-CoA + FADH2 (R04751, EC 1.3.8.7). Catalysed by acyl-CoA dehydrogenase: P8596_12685.
- Butanoyl-CoA => Crotonoyl-CoA. Butanoyl-CoA + FAD <=> FADH2 + Crotonoyl-CoA (R01175, EC 1.3.8.7). Catalysed by acyl-CoA dehydrogenase: P8596_12685.
- Crotonoyl-CoA <=> (S)-3-Hydroxybutanoyl-CoA. (S)-3-Hydroxybutanoyl-CoA <=> Crotonoyl-CoA + H2O (R03026, EC 4.2.1.17). Catalysed by enoyl-CoA hydratase: P8596_16990.

[Modules complete in this genome]
- beta-Oxidation (M00087)
